Glutathione metabolism in Streptococcus pyogenes serotype M12 (strain MGAS9429)
Subsystem of Path2Models BMID000000140407, a genome-scale metabolic model of Streptococcus pyogenes serotype M12 (strain MGAS9429). It holds 8 reactions and 8 genes.
The model assigns no subsystems; reactions are grouped by the KEGG pathway of their KEGG reaction, so a group may be only a fragment of its pathway. Arrows are two-way because the pipeline did not curate directions.

reaction | equation | compartment | EC | gene rule | PMID
R04951 | H2O + R-S-Cysteinylglycine <-> S-alkyl-L-cysteine + glycine | intracellular | 3.4.11.1, 3.4.11.2, 3.4.11.23, 3.4.13.- | MGAS9429_Spy1052 or MGAS9429_Spy0907 or MGAS9429_Spy1265 | -
L-cysteinylglycine dipeptidase | H2O + L-cysteinylglycine <-> glycine + L-cysteine zwitterion | intracellular | 3.4.11.1, 3.4.11.2, 3.4.11.23, 3.4.13.-, 3.4.13.18, 3.4.13.3 | MGAS9429_Spy1052 or MGAS9429_Spy0907 or MGAS9429_Spy1265 | -
RX:glutathione R-transferase | hexyl group + R-S-Glutathione <-> glutathione + RX | intracellular | 2.5.1.18 | MGAS9429_Spy0775 | -
glutathione:hydrogen-peroxide oxidoreductase | hydrogen peroxide + 2 glutathione <-> glutathione disulfide(2-) + 2 H2O | intracellular | 1.11.1.9 | MGAS9429_Spy0493 or MetaCyc_GHLY_549_MONOMER | -
glutathione:NADP+ oxidoreductase | H(+) + glutathione disulfide(2-) + NADPH <-> NADP(+) + 2 glutathione | intracellular | 1.6.4.2, 1.8.1.7 | MGAS9429_Spy0682 or MetaCyc_GHLY_739_MONOMER | -
glutathione:lipid-hydroperoxide oxidoreductase | lipid + glutathione disulfide(2-) + 2 H2O <-> alkyl hydroperoxide + 2 glutathione | intracellular | 1.11.1.12 | MetaCyc_GHLY_549_MONOMER | -
D-glucose-6-phosphate:NADP+ 1-oxidoreductase | H(+) + 6-O-phosphono-D-glucono-1,5-lactone + NADPH <-> NADP(+) + beta-D-glucose 6-phosphate(2-) | intracellular | 1.1.1.49 | - | -
6-phospho-D-gluconate:NADP+ 2-oxidoreductase (decarboxylating) | CO(2) + D-ribulose 5-phosphate(2-) + NADPH <-> 6-phosphonatooxy-D-gluconate + NADP(+) | intracellular | 1.1.1.-, 1.1.1.44 | - | -